One subsystem of reconstructor (mishakula-group/BioEMMA_article), a genome-scale metabolic model of an organism or community that the file does not name: 19 reactions and 31 genes.
The model file names no subsystems; reactions are grouped by the subsystem or pathway that their identifiers have in BiGG, VMH, KEGG or MetaCyc, so a group may be only a fragment of its pathway.

reaction | equation | compartment | EC | gene rule | PMID
Nad(P)(+) Transhydrogenase (B-Specific) | NAD + NADPH <=> NADH + NADP | cytosol | 1.6.1.1, 1.6.1.2, 1.6.1.3 | eco:b1603 or eco:b3962 or eco:b1602 | -
NAD diphosphatase | H2O + NAD => AMP + 2 H+ + Nicotinamide ribonucleotide | cytosol | 3.6.1.22, 3.6.1.9 | eco:b3996 or mpa:MAP_3299c or pmuc:ING2E5A_2393 or eco:b2781 | -
Nicotinamide ribonucleotide phosphohydrolase | Nicotinamide ribonucleotide + H2O <=> N-Ribosylnicotinamide + Phosphate | cytosol | 3.1.3.5 | eco:b2744 or eco:b3399 or eco:b0480 or eco:b4374 or bih:BIP78_1623 | -
N-ribosylnicotinamide ribohydrolase | H2O + N-Ribosylnicotinamide => Nicotinamide + H+ + beta-D-Ribofuranose | cytosol | 3.2.2.-, 3.2.2.1 | ppe:PEPE_0161 or mesp:C1M53_16995 | -
N-Ribosylnicotinamide:orthophosphate ribosyltransferase | Phosphate + N-Ribosylnicotinamide <=> H+ + Nicotinamide + Ribose 1-phosphate | cytosol | 2.4.2.1 | eco:b4384 | -
Nicotinamidase | H2O + Nicotinamide <=> NH3 + Niacin | cytosol | 3.5.1.19, 3.5.1.4 | eco:b1768 or teu:TEU_04895 | -
Nicotinate Phosphoribosyltransferase | PPi + Nicotinate ribonucleotide <=> Niacin + PRPP | cytosol | 2.4.2.11 | eco:b0931 or aaxa:NCTC10138_01451 | -
Nicotinate D-ribonucleoside:orthophosphate ribosyltransferase | Phosphate + Nicotinate D-ribonucleoside <=> H+ + Niacin + Ribose 1-phosphate | cytosol | 2.4.2.1 | eco:b4384 | -
ATP:N-ribosylnicotinamide 5'-phosphotransferase | ATP + N-Ribosylnicotinamide <=> ADP + H+ + Nicotinamide ribonucleotide | cytosol | 2.7.1.22 | eco:b4390 | -
Atp:Nicotinamide-Nucleotide Adenylyltransferase, Nucleus | ATP + Nicotinamide ribonucleotide <=> NAD + PPi | cytosol | 2.7.7.1, 2.7.7.18 | gdj:Gdia_1083 or eco:b0639 or eco:b4390 | -
Nicotinamide-D-ribonucleotide amidohydrolase | H2O + Nicotinamide ribonucleotide <=> NH3 + Nicotinate ribonucleotide | cytosol | 3.5.1.42 | eco:b2700 or skh:STH12_03958 or panp:PSNIH2_18440 | -
Nicotinate D-ribonucleotide phosphohydrolase | Nicotinate ribonucleotide + H2O => Nicotinate D-ribonucleoside + Phosphate | cytosol | 3.1.3.5 | eco:b2744 or eco:b3399 or eco:b0480 or eco:b4374 or bih:BIP78_1623 | -
Deamino-NAD+ nucleotidohydrolase | Deamido-NAD + H2O <=> AMP + 2 H+ + Nicotinate ribonucleotide | cytosol | 3.6.1.22, 3.6.1.9 | eco:b3996 or mpa:MAP_3299c or pmuc:ING2E5A_2393 or eco:b2781 | -
Atp:Nicotinamide-Nucleotide Adenylyltransferase, Nucleus | ATP + Nicotinate ribonucleotide => PPi + Deamido-NAD | cytosol | 2.7.7.1, 2.7.7.18 | gdj:Gdia_1083 or eco:b0639 or eco:b4390 | -
Nad(+) Synthetase | ATP + NH3 + Deamido-NAD => NAD + PPi + AMP + 2 H+ | cytosol | 6.3.1.5, 6.3.5.1 | eco:b1740 | -
Rxnbwi-19.X | ATP + NAD <=> NADP + ADP + H+ | cytosol | 2.7.1.23 | eco:b2615 | -
2,6-dihydroxypseudooxynicotinehydrolase | 2,6-Dihydroxypseudooxynicotine + H2O <=> 2,6-Dihydroxypyridine + 4-Methylaminobutyrate + H+ | cytosol | 3.7.1.-, 3.7.1.19 | arx:ARZXY2_4560 | -
L-Aspartate Oxidase | O2 + L-Aspartate => H2O2 + Iminoaspartate | cytosol | 1.4.3.16 | eco:b2574 | -
Quinolinate Synthase | Iminoaspartate + Glycerone-phosphate => 2 H2O + Phosphate + H+ + Quinolinate | cytosol | 2.5.1.72 | eco:b0750 or saga:M5M_19155 | -

Genes: eco:b2744, eco:b3399, eco:b0480, eco:b4374, bih:BIP78_1623, eco:b1603, eco:b3962, eco:b1602, eco:b3996, mpa:MAP_3299c, pmuc:ING2E5A_2393, eco:b2781, eco:b2615, arx:ARZXY2_4560, gdj:Gdia_1083, eco:b0639, eco:b4390, eco:b0931, aaxa:NCTC10138_01451, eco:b0750, saga:M5M_19155, eco:b2700, skh:STH12_03958, panp:PSNIH2_18440, eco:b1740, eco:b2574, ppe:PEPE_0161, mesp:C1M53_16995, eco:b4384, eco:b1768, teu:TEU_04895

Subsystem: Nicotinate and nicotinamide metabolism